SRR9206123.asm1 (Gibbons-Lab/2021_microbiome_course_data): ATP-driven transport
Organism: an organism or community that the file does not name
10 reactions and 4 genes.
The model file names no subsystems; reactions are grouped by the subsystem or pathway that their identifiers have in BiGG, VMH, KEGG or MetaCyc, so a group may be only a fragment of its pathway.

1. L-arginine transport via ABC system, EC 3.6.3.21
   L-Arginine [extracellular space] + ATP [cytosol] + H2O [cytosol] → ADP [cytosol] + L-Arginine [cytosol] + H+ [cytosol] + Phosphate [cytosol]
   Genes: k141_45_8 or k141_46_493
   Rhea 29879, 29880; MetaNetX MNXR95952

2. L-asparagine transport via ABC system
   L-Asparagine [extracellular space] + ATP [cytosol] + H2O [cytosol] → ADP [cytosol] + L-Asparagine [cytosol] + H+ [cytosol] + Phosphate [cytosol]
   Genes: k141_45_8 or k141_46_493
   MetaNetX MNXR96065

3. Glycine transport via ABC system
   ATP [cytosol] + Glycine [extracellular space] + H2O [cytosol] → ADP [cytosol] + Glycine [cytosol] + H+ [cytosol] + Phosphate [cytosol]
   Genes: k141_45_8 or k141_46_493
   MetaNetX MNXR100367

4. L-lysine transport via ABC system, EC 3.6.3.21
   ATP [cytosol] + H2O [cytosol] + L-Lysine [extracellular space] → ADP [cytosol] + H+ [cytosol] + L-Lysine [cytosol] + Phosphate [cytosol]
   Genes: k141_45_8 or k141_46_493
   Rhea 29887, 29888; MetaNetX MNXR101265

5. NAabc
   ATP [cytosol] + H2O [cytosol] + Sodium [extracellular space] → ADP [cytosol] + H+ [cytosol] + Sodium [cytosol] + Phosphate [cytosol]
   Genes: k141_45_77

6. PHEabc
   ATP [cytosol] + H2O [cytosol] + L-Phenylalanine [extracellular space] → ADP [cytosol] + H+ [cytosol] + L-Phenylalanine [cytosol] + Phosphate [cytosol]
   Genes: k141_45_8 or k141_46_493

7. L-serine transport via ABC system
   ATP [cytosol] + H2O [cytosol] + L-Serine [extracellular space] → ADP [cytosol] + H+ [cytosol] + Phosphate [cytosol] + L-Serine [cytosol]
   Genes: k141_45_8 or k141_46_493
   MetaNetX MNXR104351

8. L-threonine transport via ABC system
   ATP [cytosol] + H2O [cytosol] + L-Threonine [extracellular space] → ADP [cytosol] + H+ [cytosol] + Phosphate [cytosol] + L-Threonine [cytosol]
   Genes: k141_13_19 or k141_45_8 or k141_46_493
   MetaNetX MNXR104849

9. TRPabc
   ATP [cytosol] + H2O [cytosol] + L-Tryptophan [extracellular space] → ADP [cytosol] + H+ [cytosol] + Phosphate [cytosol] + L-Tryptophan [cytosol]
   Genes: k141_45_8 or k141_46_493

10. TYRabc
   ATP [cytosol] + H2O [cytosol] + L-Tyrosine [extracellular space] → ADP [cytosol] + H+ [cytosol] + Phosphate [cytosol] + L-Tyrosine [cytosol]
   Genes: k141_45_8 or k141_46_493

Genes: k141_45_8, k141_46_493, k141_45_77, k141_13_19